Exchange in Nitrosomonas europaea
Subsystem of iGC535_HCO3High (abzuniga22/gem3), a genome-scale metabolic model of Nitrosomonas europaea. It holds 2 reactions.

Boundary reactions, exit, leaves the system: Nitric oxide; Nitrous oxide.